PWY-8184 in an organism or community that the file does not name
Subsystem of GCA_000018045.1 (dienerlab/2026_strain_course), a genome-scale metabolic model of an organism or community that the file does not name. It holds 3 reactions and 3 genes.

1. L-Leucine:2-oxoglutarate aminotransferase, EC 2.6.1.6, 2.6.1.42
   2-Oxoglutarate + L-Leucine <=> L-Glutamate + 4MOP  (cytosol)
   Genes: CP000822_1_1771 or CP000822_1_3212 or CP000822_1_90

2. L-Valine:2-oxoglutarate aminotransferase, EC 2.6.1.6, 2.6.1.42
   2-Oxoglutarate + L-Valine <=> L-Glutamate + 3-Methyl-2-oxobutanoate  (cytosol)
   Genes: CP000822_1_1771 or CP000822_1_3212 or CP000822_1_90

3. L-Isoleucine:2-oxoglutarate aminotransferase, EC 2.6.1.6, 2.6.1.42
   2-Oxoglutarate + L-Isoleucine <=> L-Glutamate + 3MOP  (cytosol)
   Genes: CP000822_1_1771 or CP000822_1_3212 or CP000822_1_90

Genes: CP000822_1_1771, CP000822_1_3212, CP000822_1_90